Fructose and mannose metabolism in Leptospira interrogans serovar Copenhageni
Subsystem of 44275.5 (emmamglass/PATHGENN), a genome-scale metabolic model of Leptospira interrogans serovar Copenhageni. It holds 15 reactions and 18 genes.
The model file names no subsystems; reactions are grouped by the subsystem or pathway that their identifiers have in BiGG, VMH, KEGG or MetaCyc, so a group may be only a fragment of its pathway.
Gene identifiers with a prefix, such as con:TQ29_11650, appear to be sequence matches in KEGG and can belong to other species.

- L-Fucose + NAD <=> L-Fucono-1,5-lactone + NADH + H+ in the cytosol. L-fucose:NAD+ 1-oxidoreductase (EC 1.1.1.122), encoded by con:TQ29_11650.
- D-Mannose1-phosphate <=> D-mannose-6-phosphate in the cytosol. D-Mannose 6-phosphate 1,6-phosphomutase (EC 5.4.2.8), encoded by lic:LIC_10446.
- D-mannose-6-phosphate <=> 6-O-phosphonato-beta-D-fructofuranose in the cytosol. D-mannose-6-phosphate aldose-ketose-isomerase (EC 5.3.1.8), encoded by lic:LIC_12934.
- D-Fructose + ATP <=> ADP + H+ + 6-O-phosphonato-beta-D-fructofuranose in the cytosol. ATP:D-fructose 6-phosphotransferase (EC 2.7.1.1, 2.7.1.4), encoded by bme:BMEI1779.
- D-Allose 6-phosphate <=> Allulose 6-phosphate in the cytosol. D-Allose-6-Phosphate Aldose-Ketose-Isomerase (EC 5.3.1.-), encoded by lil:LA_0369.
- GTP + D-Mannose1-phosphate => PPi + GDP-mannose in the cytosol. Mannose-1-Phosphate Guanylyltransferase (EC 2.7.7.13), encoded by pys:Py04_1589 or cte:CT2056 or lic:LIC_12201 or lic:LIC_12243.
- GDP-mannose => H2O + GDP-4-dehydro-D-rhamnose in the cytosol. GDP-D-mannose 4,6-dehydratase (EC 4.2.1.47), encoded by lic:LIC_13168 or hty:BN2458_PEG0800.
- GDP-4-dehydro-D-rhamnose + NADPH + H+ <=> GDP-L-fucose + NADP in the cytosol. GDP-L-fucose synthase (EC 1.1.1.271), encoded by lil:LA_1577.
- GDP-D-rhamnose + NADP <=> NADPH + H+ + GDP-4-dehydro-D-rhamnose in the cytosol. GDP-6-deoxy-D-mannose:NADP+ 4-oxidoreductase (EC 1.1.1.187, 1.1.1.281), encoded by lil:LA_0235.
- GDP-D-rhamnose + NAD <=> NADH + H+ + GDP-4-dehydro-D-rhamnose in the cytosol. GDP-6-deoxy-D-mannose:NAD+ 4-oxidoreductase (EC 1.1.1.187, 1.1.1.281), encoded by lil:LA_0235.
- Sorbitol + Protein N-pros-phosphohistidine <=> D-mannitol-1-phosphate + Protein histidine in the cytosol. Protein-N(pai)-phosphohistidine:sugar N(pai)-phosphotransferase (EC 2.7.1.69), encoded by lbj:LBJ_2844.
- Protein N-pros-phosphohistidine + D-Fructose <=> D-fructose-1-phosphate + Protein histidine in the cytosol. Protein-N(pai)-phosphohistidine:sugar N(pai)-phosphotransferase (EC 2.7.1.69), encoded by lic:LIC_12955.
- D-fructose-1-phosphate <=> D-Glyceraldehyde + Glycerone-phosphate in the cytosol. D-Fructose 1-phosphate D-glyceraldehyde-3-phosphate-lyase (EC 4.1.2.13), encoded by lil:LA_1532.
- D-Mannitol + Protein N-pros-phosphohistidine <=> 1-O-phosphonato-D-mannitol + Protein histidine in the cytosol. Protein-N(pai)-phosphohistidine:sugar N(pai)-phosphotransferase (EC 2.7.1.69), encoded by dat:HRM2_08670.
- D-Mannitol + NAD <=> NADH + H+ + D-Fructose in the cytosol. D-Mannitol:NAD+ 2-oxidoreductase (EC 1.1.1.11, 1.1.1.124, 1.1.1.138), encoded by bid:Bind_3797.